One subsystem of AGORA2 Escherichia coli KTE6, a genome-scale metabolic model of Escherichia coli KTE6, version 2.01: 15 reactions and 23 genes.

reaction | equation | compartment | EC | gene rule | PMID
4-amino-5-hydroxymethyl-2-methylpyrimidine synthetase | 5-amino-1-(5-phospho-D-ribosyl)imidazole + H2O → 4-Amino-5-hydroxymethyl-2-methylpyrimidine + glycolaldehyde + 0.5 O2 + phosphate | cytosol | - | WCG_RS16065 | -
hydroxymethylpyrimidine kinase (ATP) | 4-Amino-5-hydroxymethyl-2-methylpyrimidine + ATP → 4-Amino-2-methyl-5-phosphomethylpyrimidine + ADP + H+ | cytosol | 2.7.1.49 | WCG_RS02475 | -
phosphomethylpyrimidine kinase | 4-Amino-2-methyl-5-phosphomethylpyrimidine + ATP → 2-Methyl-4-amino-5-hydroxymethylpyrimidine diphosphate + ADP | cytosol | 2.7.4.7 | 1169327.3.4638_18.peg | -
thiamine-phosphate diphosphorylase | 2-Methyl-4-amino-5-hydroxymethylpyrimidine diphosphate + 4-Methyl-5-(2-phosphoethyl)-thiazole + H+ → Diphosphate + Thiamin monophosphate | cytosol | 2.5.1.3 | WCG_RS16070 | -
Thiamin Phosphatase | H2O + Thiamin monophosphate → phosphate + Thiamin | cytosol | 3.1.3.1, 3.1.3.100, 3.1.3.2 | WP_001296149.1 | -
thiamine kinase | ATP + Thiamin → ADP + H+ + Thiamin monophosphate | cytosol | 2.7.1.89 | WCG_RS08065 or WP_001116601.1 | -
thiamine-phosphate kinase | ATP + Thiamin monophosphate → ADP + Thiamine diphosphate | cytosol | 2.7.4.16 | WCG_RS11815 or WP_000742109.1 | -
Thiamine-phosphate diphosphorylase | 2-Methyl-4-amino-5-hydroxymethylpyrimidine diphosphate + 4-Methyl-5-[2-(phosphonooxy)ethyl]-1,3-thiazole-2-carboxylate + 2 H+ ⇌ CO2 + Diphosphate + Thiamin monophosphate | cytosol | - | 1169327.3.1771_5.peg | -
thiaminase | H2O + Thiamin → 4-Amino-5-hydroxymethyl-2-methylpyrimidine + 4-Methyl-5-(2-hydroxyethyl)-thiazole + H+ | cytosol | 3.5.99.2 | WCG_RS10670 or WP_000766877.1 or WP_001237072.1 | -
hydroxyethylthiazole kinase | 4-Methyl-5-(2-hydroxyethyl)-thiazole + ATP → 4-Methyl-5-(2-phosphoethyl)-thiazole + ADP + H+ | cytosol | 2.7.1.50 | WP_001195621.1 or WCG_RS02470 | -
4-amino-2-methyl-5-phosphomethylpyrimidine synthetase | 5-amino-1-(5-phospho-D-ribosyl)imidazole + H2O + NAD+ → 4-Amino-2-methyl-5-phosphomethylpyrimidine + 2 Formate + 3 H+ + NADH | cytosol | - | - | -
4-amino-2-methyl-5-phosphomethylpyrimidine synthetase | 5-amino-1-(5-phospho-D-ribosyl)imidazole + S-Adenosyl-L-methionine → 4-Amino-2-methyl-5-phosphomethylpyrimidine + carbon monoxide + 5-Deoxyadenosine + Formate + 2 H+ + L-methionine | cytosol | - | 1169327.3.1772_16.peg | -
tRNA uracil 4-sulfurtransferase | Adenylyl-[ThiS protein] + S-sulfanylcysteine-[IscS protein] + NADPH ⇌ AMP + HS-[IscS protein] + NADP+ + Thiocarboxy-[ThiS protein] | cytosol | - | 1169327.3.2665_21.peg | -
Thiazole synthase | 1-deoxy-D-xylulose 5-phosphate + Iminoglycine + Thiocarboxy-[ThiS protein] ⇌ 2-[(2R,5Z)-2-Carboxy-4-methylthiazol-5(2H)-ylidene]ethyl phosphate + 2 H2O + H+ + [ThiS protein] | cytosol | - | 1169327.3.1768.peg | -
thiazole phosphate synthesis | ATP + L-cysteine + 1-deoxy-D-xylulose 5-phosphate + L-tyrosine → 4-Hydroxy-benzyl alcohol + 4-Methyl-5-(2-phosphoethyl)-thiazole + L-alanine + AMP + CO2 + H2O + H+ + Diphosphate | cytosol | - | WCG_RS16085 and WCG_RS16075 and unknown gene and WP_000144583.1 and (WCG_RS16080 or WP_001166245.1) and unknown gene | -

Genes: WCG_RS16065, 1169327.3.1772_16.peg, 1169327.3.1768.peg, WP_001195621.1, WCG_RS02470, WCG_RS02475, 1169327.3.4638_18.peg, 1169327.3.2665_21.peg, WP_001296149.1, WCG_RS16085, WCG_RS16075, WP_000144583.1, WCG_RS16080, WP_001166245.1, WCG_RS08065, WP_001116601.1, WCG_RS10670, WP_000766877.1, WP_001237072.1, WCG_RS11815, WP_000742109.1, WCG_RS16070, 1169327.3.1771_5.peg

Subsystem: Thiamine metabolism